# Glutathione metabolism - Phocaeicola dorei HS1_L_3_B_079
KEGG pathway bdh00480
Organism: Phocaeicola dorei HS1_L_3_B_079 (Prokaryotes > Bacteria > Bacteroidota > Phocaeicola)
Genes are placed on KEGG's reference pathway by orthology. The organism may not use every step.
Class: Metabolism > Metabolism of other amino acids

Reactions:
- Glutathione => Glutathione disulfide. Hydrogen peroxide + 2 Glutathione <=> Glutathione disulfide + 2 H2O (R00274, EC 1.11.1.9). Catalysed by glutathione peroxidase: GV66_18205.
- Cys-Gly => Glycine + L-Cysteine. Cys-Gly + H2O <=> L-Cysteine + Glycine (R00899, EC 3.4.11.2, 3.4.13.-). Catalysed by aminopeptidase N: GV66_05190; dipeptidase D: GV66_09910, GV66_12365.
- R-S-Cysteinylglycine => S-Substituted L-cysteine + Glycine. R-S-Cysteinylglycine + H2O <=> S-Substituted L-cysteine + Glycine (R04951, EC 3.4.11.2, 3.4.13.-). Catalysed by aminopeptidase N: GV66_05190; dipeptidase D: GV66_09910, GV66_12365.
- NADP+ => NADPH. Isocitrate + NADP+ <=> 2-Oxoglutarate + CO2 + NADPH + H+ (R00267, EC 1.1.1.42). Catalysed by isocitrate dehydrogenase: GV66_10085.
- NADP+ => NADPH. 6-Phospho-D-gluconate + NADP+ <=> D-Ribulose 5-phosphate + CO2 + NADPH + H+ (R01528, EC 1.1.1.44). Catalysed by 6-phosphogluconate dehydrogenase: GV66_15290.
- NADP+ => NADPH. beta-D-Glucose 6-phosphate + NADP+ <=> D-Glucono-1,5-lactone 6-phosphate + NADPH + H+ (R02736, EC 1.1.1.363, 1.1.1.49). Catalysed by glucose-6-phosphate 1-dehydrogenase: GV66_15295.
